One subsystem of SRR9275185.asm1 (Gibbons-Lab/2021_microbiome_course_data), a genome-scale metabolic model of an organism or community that the file does not name: 4 reactions and 1 gene.
The model file names no subsystems; reactions are grouped by the subsystem or pathway that their identifiers have in BiGG, VMH, KEGG or MetaCyc, so a group may be only a fragment of its pathway.

reaction | equation | compartment | EC | gene rule | PMID
Fatty acid biosynthesis (n-C14:1) | Dodecanoyl-ACP (n-C12:0ACP) + 2 H+ + Malonyl-[acyl-carrier protein] + NADPH → Acyl carrier protein + CO2 + H2O + NADP+ + Cis-tetradec-7-enoyl-[acyl-carrier protein] (n-C14:1) | cytosol | - | - | -
B-ketoacyl synthetase (octadecanoate) | Acetyl-CoA + 23 H+ + 8 Malonyl CoA + 16 NADPH → 8 CO2 + 9 CoA + 7 H2O + 16 NADP+ + Octadecanoate (n-C18:0) | cytosol | 2.3.1.41 | k141_27_157 | -
B-ketoacyl synthetase (n-C18:1) | Acetyl-CoA + 22 H+ + 8 Malonyl CoA + 15 NADPH → 8 CO2 + 9 CoA + 7 H2O + 15 NADP+ + Octadecenoate (n-C18:1) | cytosol | - | k141_27_157 | -
B-ketoacyl synthetase (n-C16:1) | Acetyl-CoA + 19 H+ + 7 Malonyl CoA + 13 NADPH → 7 CO2 + 8 CoA + 6 H2O + Hexadecenoate (n-C16:1) + 13 NADP+ | cytosol | - | k141_27_157 | -

Subsystem: Fatty acid synthesis